model_Tgondii (BioSystemsUM/merlinv4_paper): Butanoate metabolism
Organism: Toxoplasma gondii ME49
7 reactions and 10 genes.

1. Glutaconyl-1-CoA <=> Crotonoyl-CoA + CO2 (R03028__in), EC 1.3.8.6, 7.2.4.5
   Glutaconyl-1-CoA <-> Crotonoyl-CoA + CO2  (inside)
   Genes: TGME49_231900

2. (S)-3-Hydroxybutanoyl-CoA <=> Crotonoyl-CoA + H2O (R03026__in), EC 4.2.1.17
   (S)-3-Hydroxybutanoyl-CoA <-> H2O + Crotonoyl-CoA  (inside)
   Genes: TGME49_242390 or TGME49_317705

3. Butanoyl-CoA + FAD <=> FADH2 + Crotonoyl-CoA (R01175__in), EC 1.3.8.1, 1.3.8.7, 1.3.3.6
   Butanoyl-CoA + FAD <-> Crotonoyl-CoA + FADH2  (inside)
   Genes: TGME49_315480 or TGME49_247500

4. (S)-3-Hydroxybutanoyl-CoA + NADP+ <=> Acetoacetyl-CoA + NADPH + H+ (R01976__in), EC 1.1.1.157
   NADP+ + (S)-3-Hydroxybutanoyl-CoA <-> H+ + Acetoacetyl-CoA + NADPH  (inside)
   Genes: TGME49_232090

5. ATP + Acetoacetate + CoA <=> AMP + Diphosphate + Acetoacetyl-CoA (R01357__in), EC 6.2.1.16
   Acetoacetate + ATP + CoA <-> Diphosphate + AMP + Acetoacetyl-CoA  (inside)
   Genes: TGME49_219230

6. 2 Acetyl-CoA <=> CoA + Acetoacetyl-CoA (R00238__in), EC 2.3.1.9, 2.3.1.16
   2 Acetyl-CoA <-> Acetoacetyl-CoA + CoA  (inside)
   Genes: TGME49_273740 or TGME49_301120

7. (S)-3-Hydroxy-3-methylglutaryl-CoA <=> Acetyl-CoA + Acetoacetate (R01360__in), EC 4.1.3.4
   (S)-3-Hydroxy-3-methylglutaryl-CoA <-> Acetoacetate + Acetyl-CoA  (inside)
   Genes: TGME49_204460

Genes: TGME49_219230, TGME49_231900, TGME49_232090, TGME49_242390, TGME49_317705, TGME49_273740, TGME49_301120, TGME49_315480, TGME49_247500, TGME49_204460